One subsystem of AGORA2 Bifidobacterium breve MCC 1094, a genome-scale metabolic model of Bifidobacterium breve MCC 1094, version 2.01: 16 reactions and 12 genes.

- L-aspartate + Water + O2 => Hydrogen peroxide + Ammonium + Oxaloacetate in the cytosol. L-aspartate oxidase (EC 1.4.3.16), encoded by BBM1094_RS06060.
- L-aspartate + Fumarate => proton + Iminoaspartate + Succinate in the cytosol. L-aspartate oxidase (EC 1.4.3.16), no gene assigned.
- Dihydroxyacetone phosphate + Iminoaspartate => 2 Water + hydrogenphosphate + quinolinate(2-) in the cytosol. quinolinate synthase (EC 4.1.99.-), encoded by BBM1094_RS06065.
- 2 proton + 5-Phospho-alpha-D-ribose 1-diphosphate + quinolinate(2-) => Carbon dioxide + Nicotinate D-ribonucleotide + Diphosphate in the cytosol. Nicotinate-Nucleotide Diphosphorylase (Carboxylating) (EC 2.4.2.19), encoded by BBM1094_RS06055.
- ATP + proton + Nicotinate D-ribonucleotide => Deamino-NAD+ + Diphosphate in the cytosol. Nicotinate-Nucleotide Adenylyltransferase (EC 2.7.7.1, 2.7.7.18), encoded by BBM1094_RS03490.
- ATP + Deamino-NAD+ + Ammonium => AMP + proton + Nicotinamide adenine dinucleotide + Diphosphate in the cytosol. NAD synthase (nh3) (EC 6.3.1.5, 6.3.5.1), encoded by BBM1094_RS03120.
- ATP + Deamino-NAD+ + L-glutamine + Water => AMP + L-glutamate + proton + Nicotinamide adenine dinucleotide + Diphosphate in the cytosol. NAD Synthase (Glutamine-Hydrolysing) (EC 6.3.5.1), encoded by BBM1094_RS03120.
- 5,6-Dimethylbenzimidazole + Nicotinate D-ribonucleotide => N1-(5-Phospho-alpha-D-ribosyl)-5,6-dimethylbenzimidazole + proton + Nicotinate in the cytosol. Nicotinate-nucleotide dimethylbenzimidazole phosphoribosyltransferase (EC 2.4.2.21), no gene assigned.
- proton + Nicotinate + 5-Phospho-alpha-D-ribose 1-diphosphate => Nicotinate D-ribonucleotide + Diphosphate in the cytosol. NAPRTase (EC 2.4.2.11), encoded by BBM1094_RS07740.
- Water + Nicotinate D-ribonucleotide => Nicotinate D-ribonucleoside + hydrogenphosphate in the cytosol. Nicotinate D-Ribonucleotide Phosphohydrolase (EC 3.1.3.-, 3.1.3.5), encoded by BBM1094_RS08440.
- L-aspartate + O2 => Hydrogen peroxide + proton + Iminoaspartate in the cytosol. L-aspartate oxidase (EC 1.4.3.16), encoded by BBM1094_RS06060.
- ATP + Nicotinamide adenine dinucleotide => ADP + proton + Nicotinamide adenine dinucleotide phosphate in the cytosol. NAD Kinase (EC 2.7.1.23), encoded by BBM1094_RS03550.
- dTTP + Nicotinamide adenine dinucleotide => dTDP + proton + Nicotinamide adenine dinucleotide phosphate in the cytosol. NAD kinase (dTTP) (EC 2.7.1.23), encoded by BBM1094_RS03550.
- Water + Nicotinamide => Nicotinate + Ammonium in the cytosol. nicotinamidase (EC 3.5.1.19), encoded by BBM1094_RS02755.
- Nicotinamide adenine dinucleotide + Nicotinamide adenine dinucleotide phosphate - reduced <=> Nicotinamide adenine dinucleotide - reduced + Nicotinamide adenine dinucleotide phosphate in the cytosol. NAD(P) transhydrogenase (B-specific) (EC 1.6.1.1), encoded by (BBM1094_RS02440 or BBM1094_RS02435) or BBM1094_RS02430.
- 2 proton [extracellular space] + Nicotinamide adenine dinucleotide - reduced [cytosol] + Nicotinamide adenine dinucleotide phosphate [cytosol] => 2 proton [cytosol] + Nicotinamide adenine dinucleotide [cytosol] + Nicotinamide adenine dinucleotide phosphate - reduced [cytosol]. NAD(P) transhydrogenase (EC 1.6.1.1), encoded by BBM1094_RS02430 and (BBM1094_RS02435 or BBM1094_RS02440).

Subsystem: NAD metabolism